Biosynthesis of siderophore group nonribosomal peptides in Corynebacterium pseudotuberculosis (strain FRC41)
Subsystem of Path2Models BMID000000140780, a genome-scale metabolic model of Corynebacterium pseudotuberculosis (strain FRC41). It holds 1 reaction and 2 genes.
The model assigns no subsystems; reactions are grouped by the KEGG pathway of their KEGG reaction, so a group may be only a fragment of its pathway. Arrows are two-way because the pipeline did not curate directions.

reaction | equation | compartment | EC | gene rule | PMID
chorismate hydroxymutase | chorismate(2-) <-> isochorismate(2-) | intracellular | 5.4.4.2, 5.4.99.6 | cpfrc_00904 or MetaCyc_GH5Y_929_MONOMER | -

Genes: cpfrc_00904, MetaCyc_GH5Y_929_MONOMER